One subsystem of blankName (saracardoso/Metabolic_Models), a genome-scale metabolic model of Homo sapiens: 4034 reactions and 586 genes (part 1 of 21).

1. MAR07294
   glucosyl-(alpha-D-mannosyl)6-beta-D-mannosyl-diacetylchitobiosyl-L-asparagine (protein) [endoplasmic reticulum] => glucosyl-(alpha-D-mannosyl)6-beta-D-mannosyl-diacetylchitobiosyl-L-asparagine (protein) [Golgi apparatus]

2. MAR07295
   (alpha-D-Glucosyl)3-(alpha-D-mannosyl)8-beta-D-mannosyl-diacetylchitobiosyl-L-asparagine (protein) [endoplasmic reticulum] => (alpha-D-Glucosyl)3-(alpha-D-mannosyl)8-beta-D-mannosyl-diacetylchitobiosyl-L-asparagine (protein) [Golgi apparatus] Closed in the default model.

3. MAR07296
   (alpha-D-Glucosyl)2-(alpha-D-mannosyl)8-beta-D-mannosyl-diacetylchitobiosyl-L-asparagine (protein) [endoplasmic reticulum] => (alpha-D-Glucosyl)2-(alpha-D-mannosyl)8-beta-D-mannosyl-diacetylchitobiosyl-L-asparagine (protein) [Golgi apparatus] Closed in the default model.

4. MAR07297
   (alpha-D-Glucosyl)-(alpha-D-mannosyl)8-beta-D-mannosyl-diacetylchitobiosyl-L-asparagine (protein) [endoplasmic reticulum] => (alpha-D-Glucosyl)-(alpha-D-mannosyl)8-beta-D-mannosyl-diacetylchitobiosyl-L-asparagine (protein) [Golgi apparatus] Closed in the default model.

5. MAR07298
   glucosyl-(alpha-D-mannosyl)7-beta-D-mannosyl-diacetylchitobiosyl-L-asparagine, isoform B (protein) [endoplasmic reticulum] => glucosyl-(alpha-D-mannosyl)7-beta-D-mannosyl-diacetylchitobiosyl-L-asparagine, isoform B (protein) [Golgi apparatus] Closed in the default model.

6. MAR07299
   glucosyl-(alpha-D-mannosyl)7-beta-D-mannosyl-diacetylchitobiosyl-L-asparagine, isoform C (protein) [endoplasmic reticulum] => glucosyl-(alpha-D-mannosyl)7-beta-D-mannosyl-diacetylchitobiosyl-L-asparagine, isoform C (protein) [Golgi apparatus] Closed in the default model.

7. MAR07300
   (alpha-D-mannosyl)7-beta-D-mannosyl-diacetylchitobiosyl-L-asparagine, isoform B (protein) [endoplasmic reticulum] => (alpha-D-mannosyl)7-beta-D-mannosyl-diacetylchitobiosyl-L-asparagine, isoform B (protein) [Golgi apparatus] Closed in the default model.

8. MAR02514
   (4Z,7Z,10Z,13Z,16Z,19Z)-docosahexaenoyl-CoA [cytosol] <=> (4Z,7Z,10Z,13Z,16Z,19Z)-docosahexaenoyl-CoA [peroxisome]

9. MAR02412
   (4Z,7Z,10Z,13Z,16Z)-docosapentaenoyl-CoA [cytosol] <=> (4Z,7Z,10Z,13Z,16Z)-docosapentaenoyl-CoA [peroxisome]

10. MAR03106
   acetyl-CoA [cytosol] <=> acetyl-CoA [peroxisome]

11. MAR03481
   phytanoyl-CoA [cytosol] <=> phytanoyl-CoA [peroxisome]
   Genes: SCP2

12. MAR03517
   4(R),8-dimethyl-nonanoyl-CoA [cytosol] <=> 4(R),8-dimethyl-nonanoyl-CoA [peroxisome]

13. MAR01619, EC 6.2.1.7
   3alpha,7alpha,12alpha-trihydroxy-5beta-cholestanate [cytosol] => 3alpha,7alpha,12alpha-trihydroxy-5beta-cholestanate [endoplasmic reticulum]
   Genes: SLC27A5 or SLC27A2
   Evidence: PMID 12543708 Closed in the default model.

14. MAR01620, EC 6.2.1.7
   3alpha,7alpha,12alpha-trihydroxy-5beta-cholestanate [cytosol] => 3alpha,7alpha,12alpha-trihydroxy-5beta-cholestanate [mitochondria]
   Genes: SLC27A5 or SLC27A2
   Evidence: PMID 12543708 Closed in the default model.

15. Lipid, Flip-Flop Intracellular Transport, EC 2.3.1.21
   3alpha,7alpha,12alpha-trihydroxy-5beta-cholestanate [mitochondria] => 3alpha,7alpha,12alpha-trihydroxy-5beta-cholestanate [peroxisome]
   Evidence: PMID 12840657 Closed in the default model.

16. MAR01623
   3alpha,7alpha,12alpha-trihydroxy-5beta-cholestanate [cytosol] <=> 3alpha,7alpha,12alpha-trihydroxy-5beta-cholestanate [peroxisome]

17. MAR01622
   3alpha,7alpha,12alpha-trihydroxy-5beta-cholestanate [cytosol] + ATP [cytosol] + H2O [cytosol] => 3alpha,7alpha,12alpha-trihydroxy-5beta-cholestanate [peroxisome] + ADP [cytosol] + H+ [cytosol] + Pi [cytosol]
   Genes: ABCD3
   Evidence: PMID 17173541

18. MAR01629, EC 1.14.13.95
   25(R)THCA-CoA [cytosol] <=> 25(R)THCA-CoA [peroxisome]
   Genes: CYP8B1
   Evidence: PMID 12543708

19. MAR01630, EC 1.14.13.95
   25(R)THCA-CoA [cytosol] <=> 25(R)THCA-CoA [mitochondria]
   Genes: CYP8B1
   Evidence: PMID 12543708

20. MAR01631, EC 1.14.13.95
   25(R)THCA-CoA [cytosol] => 25(R)THCA-CoA [endoplasmic reticulum]
   Genes: CYP8B1
   Evidence: PMID 12543708 Closed in the default model.

21. Postulated Transport Reaction
   25(R)THCA-CoA [endoplasmic reticulum] + ATP [endoplasmic reticulum] + H2O [endoplasmic reticulum] => 25(R)THCA-CoA [peroxisome] + ADP [endoplasmic reticulum] + H+ [endoplasmic reticulum] + Pi [endoplasmic reticulum]
   Evidence: PMID 12543708, 17034878 Closed in the default model.

22. MAR01665, EC 6.2.1.7
   cholate [peroxisome] => cholate [cytosol]
   Genes: SLC27A5 or SLC27A2
   Evidence: PMID 12543708 Closed in the default model.

23. MAR01850
   cholate [cytosol] <=> cholate [endoplasmic reticulum]
   Evidence: PMID 15975683

24. MAR08658
   ATP [cytosol] + cholate [cytosol] + H2O [cytosol] => ADP [cytosol] + cholate [extracellular] + H+ [cytosol] + Pi [cytosol]
   Genes: ABCB11 or ABCC3 Closed in the default model.

25. MAR08659
   cholate [extracellular] + HCO3- [cytosol] => cholate [cytosol] + HCO3- [extracellular]
   Genes: SLCO1A2 or SLCO1B3 or SLCO1B1 Closed in the default model.

26. MAR06060
   GSH [cytosol] + HCO3- [cytosol] + lithocholate [extracellular] <=> GSH [extracellular] + HCO3- [extracellular] + lithocholate [cytosol]
   Genes: SLCO1A2 and SLCO1B3
   Evidence: PMID 11076394, 11076396, 14579113

27. MAR06061
   GSH [cytosol] + HCO3- [cytosol] + taurolithocholate [extracellular] <=> GSH [extracellular] + HCO3- [extracellular] + taurolithocholate [cytosol]
   Genes: SLCO1A2 and SLCO1B3
   Evidence: PMID 11076394, 11076396, 14579113

28. MAR06063
   GSH [cytosol] + HCO3- [cytosol] + ursodeoxycholate [extracellular] <=> GSH [extracellular] + HCO3- [extracellular] + ursodeoxycholate [cytosol]
   Genes: SLCO1A2 and SLCO1B3
   Evidence: PMID 11076394, 11076396, 14579113

29. MAR06064
   GSH [cytosol] + HCO3- [cytosol] + tauroursodeoxycholate [extracellular] <=> GSH [extracellular] + HCO3- [extracellular] + tauroursodeoxycholate [cytosol]
   Genes: SLCO1A2 and SLCO1B3
   Evidence: PMID 11076394, 11076396, 14579113

30. MAR06065
   glycoursodeoxycholate [extracellular] + GSH [cytosol] + HCO3- [cytosol] <=> glycoursodeoxycholate [cytosol] + GSH [extracellular] + HCO3- [extracellular]
   Genes: SLCO1A2 and SLCO1B3
   Evidence: PMID 11076394, 11076396, 14579113

31. MAR06066
   GSH [cytosol] + HCO3- [cytosol] + sulfoglycolithocholate [extracellular] <=> GSH [extracellular] + HCO3- [extracellular] + sulfoglycolithocholate [cytosol]
   Genes: SLCO1A2 and SLCO1B3
   Evidence: PMID 11076394, 11076396, 14579113

32. MAR06097
   GSH [cytosol] + HCO3- [cytosol] + thyroxine [extracellular] <=> GSH [extracellular] + HCO3- [extracellular] + thyroxine [cytosol]
   Genes: SLCO1A2 and SLCO1B3
   Evidence: PMID 11076394, 11076396, 14579113

33. MAR06099
   GSH [cytosol] + HCO3- [cytosol] + triiodothyronine [extracellular] <=> GSH [extracellular] + HCO3- [extracellular] + triiodothyronine [cytosol]
   Genes: SLCO1A2 and SLCO1B3
   Evidence: PMID 11076394, 11076396, 14579113

34. MAR06103
   GSH [cytosol] + HCO3- [cytosol] + leukotriene C4 [extracellular] <=> GSH [extracellular] + HCO3- [extracellular] + leukotriene C4 [cytosol]
   Genes: SLCO1B1
   Evidence: PMID 11076394, 11076396, 14579113

35. MAR06215
   GSH [cytosol] + HCO3- [cytosol] + serotonin [extracellular] <=> GSH [extracellular] + HCO3- [extracellular] + serotonin [cytosol]
   Genes: SLCO1A2 and SLCO1B3
   Evidence: PMID 14579113

36. MAR06219
   GSH [cytosol] + HCO3- [cytosol] + LTD4 [extracellular] <=> GSH [extracellular] + HCO3- [extracellular] + LTD4 [cytosol]
   Genes: SLCO2A1
   Evidence: PMID 11076394, 11076396, 14579113

37. MAR06220
   20-hydroxy-arachidonate [cytosol] + GSH [extracellular] + HCO3- [extracellular] => 20-hydroxy-arachidonate [extracellular] + GSH [cytosol] + HCO3- [cytosol]
   Genes: SLCO2A1
   Evidence: PMID 11076394, 11076396, 14579113 Closed in the default model.

38. MAR08771
   ATP [cytosol] + GSH [cytosol] + H2O [cytosol] => ADP [cytosol] + GSH [mitochondria] + H+ [cytosol] + Pi [cytosol] Closed in the default model.

39. MAR06391
   AKG [cytosol] + GSH [mitochondria] <=> AKG [mitochondria] + GSH [cytosol]
   Genes: SLC25A11
   Evidence: PMID 15845418

40. MAR08022
   AKG [cytosol] + L-2-aminoadipate [mitochondria] <=> AKG [mitochondria] + L-2-aminoadipate [cytosol]
   Genes: SLC25A21

41. MAR04237
   2-oxoadipate [cytosol] + AKG [mitochondria] => 2-oxoadipate [mitochondria] + AKG [cytosol]
   Genes: SLC25A21
   Evidence: PMID 14598172 Closed in the default model.

42. MAR06014
   AKG [cytosol] + pyruvate [extracellular] => AKG [extracellular] + pyruvate [cytosol]
   Genes: SLC16A8 or SLC16A6 or SLC16A7 or SLC16A3 or SLC16A1 or SLC16A4 or SLC16A5
   Evidence: PMID 12739169 Closed in the default model.

43. MAR04933
   AKG [extracellular] + Na+ [extracellular] => AKG [cytosol] + Na+ [cytosol]
   Genes: SLC25A19
   Evidence: PMID 11287335, 11327718 Closed in the default model.

44. MAR06022
   acetate [extracellular] + AKG [cytosol] <=> acetate [cytosol] + AKG [extracellular]
   Genes: SLC16A8 or SLC16A6 or SLC16A7 or SLC16A3 or SLC16A1 or SLC16A4 or SLC16A5
   Evidence: PMID 12739169

45. MAR06001
   acetate [cytosol] + acetoacetate [extracellular] => acetate [extracellular] + acetoacetate [cytosol]
   Genes: SLC16A8 or SLC16A6 or SLC16A7 or SLC16A3 or SLC16A1 or SLC16A4 or SLC16A5
   Evidence: PMID 12739169 Closed in the default model.

46. MAR04934
   acetate [extracellular] + Na+ [extracellular] => acetate [cytosol] + Na+ [cytosol]
   Evidence: PMID 12107270, 12739169, 12829793, 17245649, 18375207, 8476015, 8557697, 9786900 Closed in the default model.

47. MAR06015
   acetate [cytosol] + pyruvate [extracellular] => acetate [extracellular] + pyruvate [cytosol]
   Genes: SLC16A8 or SLC16A6 or SLC16A7 or SLC16A3 or SLC16A1 or SLC16A4 or SLC16A5
   Evidence: PMID 12739169 Closed in the default model.

48. MAR04935
   acetate [extracellular] + H+ [extracellular] => acetate [cytosol] + H+ [cytosol]
   Genes: SLC16A8 or SLC16A6 or SLC16A7 or SLC16A3 or SLC16A1 or SLC16A4 or SLC16A5
   Evidence: PMID 12107270, 12739169, 12829793, 17173541, 17245649, 18305372, 18375207, 8476015, 8557697, 9651205, 9786900 Closed in the default model.

49. MAR06031
   acetate [cytosol] + formate [extracellular] => acetate [extracellular] + formate [cytosol]
   Genes: SLC16A8 or SLC16A6 or SLC16A7 or SLC16A3 or SLC16A1 or SLC16A4 or SLC16A5
   Evidence: PMID 12739169 Closed in the default model.

50. MAR06008
   2-hydroxybutyrate [cytosol] + acetate [extracellular] => 2-hydroxybutyrate [extracellular] + acetate [cytosol]
   Genes: SLC16A8 or SLC16A6 or SLC16A7 or SLC16A3 or SLC16A1 or SLC16A4 or SLC16A5
   Evidence: PMID 12739169 Closed in the default model.

51. MAR06011
   2-hydroxybutyrate [cytosol] + L-lactate [extracellular] <=> 2-hydroxybutyrate [extracellular] + L-lactate [cytosol]
   Genes: SLC16A8 or SLC16A6 or SLC16A7 or SLC16A3 or SLC16A1 or SLC16A4 or SLC16A5
   Evidence: PMID 12739169

52. MAR06054
   (R)-3-hydroxybutanoate [cytosol] + 2-hydroxybutyrate [extracellular] => (R)-3-hydroxybutanoate [extracellular] + 2-hydroxybutyrate [cytosol]
   Genes: SLC16A8 or SLC16A6 or SLC16A7 or SLC16A3 or SLC16A1 or SLC16A4 or SLC16A5
   Evidence: PMID 12739169 Closed in the default model.

53. MAR05018
   (R)-3-hydroxybutanoate [extracellular] + H+ [extracellular] => (R)-3-hydroxybutanoate [cytosol] + H+ [cytosol]
   Genes: SLC16A8 or SLC16A6 or SLC16A7 or SLC16A3 or SLC16A1 or SLC16A4 or SLC16A5
   Evidence: PMID 12739169, 18305372 Closed in the default model.

54. MAR06021
   (R)-3-hydroxybutanoate [cytosol] + pyruvate [extracellular] => (R)-3-hydroxybutanoate [extracellular] + pyruvate [cytosol]
   Genes: SLC16A8 or SLC16A6 or SLC16A7 or SLC16A3 or SLC16A1 or SLC16A4 or SLC16A5
   Evidence: PMID 12739169 Closed in the default model.

55. MAR06050
   (R)-3-hydroxybutanoate [cytosol] + L-lactate [extracellular] <=> (R)-3-hydroxybutanoate [extracellular] + L-lactate [cytosol]
   Genes: SLC16A8 or SLC16A6 or SLC16A7 or SLC16A3 or SLC16A1 or SLC16A4 or SLC16A5
   Evidence: PMID 12739169

56. MAR06004
   acetoacetate [extracellular] + L-lactate [cytosol] => acetoacetate [cytosol] + L-lactate [extracellular]
   Genes: SLC16A8 or SLC16A6 or SLC16A7 or SLC16A3 or SLC16A1 or SLC16A4 or SLC16A5
   Evidence: PMID 12739169 Closed in the default model.

57. MAR06000
   acetoacetate [cytosol] + pyruvate [extracellular] => acetoacetate [extracellular] + pyruvate [cytosol]
   Genes: SLC16A8 or SLC16A6 or SLC16A7 or SLC16A3 or SLC16A1 or SLC16A4 or SLC16A5
   Evidence: PMID 12739169 Closed in the default model.

58. MAR04976
   acetoacetate [extracellular] + H+ [extracellular] => acetoacetate [cytosol] + H+ [cytosol]
   Genes: SLC16A8 or SLC16A6 or SLC16A7 or SLC16A3 or SLC16A1 or SLC16A4 or SLC16A5
   Evidence: PMID 12107270, 12739169, 12829793, 17173541, 17245649, 18305372, 18375207, 8476015, 8557697, 9786900 Closed in the default model.

59. MAR06002
   acetoacetate [cytosol] + formate [extracellular] <=> acetoacetate [extracellular] + formate [cytosol]
   Genes: SLC16A8 or SLC16A6 or SLC16A7 or SLC16A3 or SLC16A1 or SLC16A4 or SLC16A5
   Evidence: PMID 12739169

60. MAR06006
   2-hydroxybutyrate [cytosol] + acetoacetate [extracellular] => 2-hydroxybutyrate [extracellular] + acetoacetate [cytosol]
   Genes: SLC16A8 or SLC16A6 or SLC16A7 or SLC16A3 or SLC16A1 or SLC16A4 or SLC16A5
   Evidence: PMID 12739169 Closed in the default model.

61. MAR08075
   2-hydroxybutyrate [extracellular] + H+ [extracellular] => 2-hydroxybutyrate [cytosol] + H+ [cytosol]
   Genes: SLC16A7 or SLC16A3 or SLC16A1 Closed in the default model.

62. MAR06007
   2-hydroxybutyrate [cytosol] + pyruvate [extracellular] => 2-hydroxybutyrate [extracellular] + pyruvate [cytosol]
   Genes: SLC16A8 or SLC16A6 or SLC16A7 or SLC16A3 or SLC16A1 or SLC16A4 or SLC16A5
   Evidence: PMID 12739169 Closed in the default model.

63. MAR06020
   pyruvate [cytosol] + retinoate [extracellular] => pyruvate [extracellular] + retinoate [cytosol]
   Genes: SLC16A8 or SLC16A6 or SLC16A7 or SLC16A3 or SLC16A1 or SLC16A4 or SLC16A5
   Evidence: PMID 12739169 Closed in the default model.

64. MAR04928
   H+ [extracellular] + pyruvate [extracellular] => H+ [cytosol] + pyruvate [cytosol]
   Genes: SLC16A8 or SLC16A6 or SLC16A7 or SLC16A3 or SLC16A1 or SLC16A4 or SLC16A5
   Evidence: PMID 12739169, 18305372 Closed in the default model.

65. MAR04926
   H+ [cytosol] + pyruvate [cytosol] => H+ [mitochondria] + pyruvate [mitochondria]
   Genes: MPC1 or MPC2 or MPC1L
   Evidence: PMID 12739169, 18305372

66. MAR05426
   acetoacetate [cytosol] + pyruvate [mitochondria] => acetoacetate [mitochondria] + pyruvate [cytosol] Closed in the default model.

67. MAR04930
   H+ [cytosol] + pyruvate [cytosol] <=> H+ [peroxisome] + pyruvate [peroxisome]
   Genes: SLC16A8 or SLC16A6 or SLC16A7 or SLC16A3 or SLC16A1 or SLC16A4 or SLC16A5
   Evidence: PMID 12739169, 18305372

68. Pyruvate Transport by Smct1
   Na+ [extracellular] + pyruvate [extracellular] <=> Na+ [cytosol] + pyruvate [cytosol]
   Genes: SLC5A8

69. MAR06016
   formate [cytosol] + pyruvate [extracellular] => formate [extracellular] + pyruvate [cytosol]
   Genes: SLC16A8 or SLC16A6 or SLC16A7 or SLC16A3 or SLC16A1 or SLC16A4 or SLC16A5
   Evidence: PMID 12739169 Closed in the default model.

70. MAR06009
   2-hydroxybutyrate [cytosol] + formate [extracellular] => 2-hydroxybutyrate [extracellular] + formate [cytosol]
   Genes: SLC16A8 or SLC16A6 or SLC16A7 or SLC16A3 or SLC16A1 or SLC16A4 or SLC16A5
   Evidence: PMID 12739169 Closed in the default model.

71. MAR06023
   AKG [cytosol] + formate [extracellular] <=> AKG [extracellular] + formate [cytosol]
   Genes: SLC16A8 or SLC16A6 or SLC16A7 or SLC16A3 or SLC16A1 or SLC16A4 or SLC16A5
   Evidence: PMID 12739169

72. MAR05992
   AKG [extracellular] + 3 Na+ [extracellular] => AKG [cytosol] + 3 Na+ [cytosol]
   Genes: SLC13A3
   Evidence: PMID 12739168, 12915942 Closed in the default model.

73. MAR06024
   AKG [cytosol] + propanoate [extracellular] => AKG [extracellular] + propanoate [cytosol]
   Genes: SLC16A8 or SLC16A6 or SLC16A7 or SLC16A3 or SLC16A1 or SLC16A4 or SLC16A5
   Evidence: PMID 12739169 Closed in the default model.

74. MAR06029
   (R)-3-hydroxybutanoate [cytosol] + AKG [extracellular] => (R)-3-hydroxybutanoate [extracellular] + AKG [cytosol]
   Genes: SLC16A8 or SLC16A6 or SLC16A7 or SLC16A3 or SLC16A1 or SLC16A4 or SLC16A5
   Evidence: PMID 12739169 Closed in the default model.

75. MAR06025
   acetoacetate [extracellular] + AKG [cytosol] => acetoacetate [cytosol] + AKG [extracellular]
   Genes: SLC16A8 or SLC16A6 or SLC16A7 or SLC16A3 or SLC16A1 or SLC16A4 or SLC16A5
   Evidence: PMID 12739169 Closed in the default model.

76. MAR06003
   acetoacetate [cytosol] + propanoate [extracellular] => acetoacetate [extracellular] + propanoate [cytosol]
   Genes: SLC16A8 or SLC16A6 or SLC16A7 or SLC16A3 or SLC16A1 or SLC16A4 or SLC16A5
   Evidence: PMID 12739169 Closed in the default model.

77. MAR06047
   (R)-3-hydroxybutanoate [cytosol] + acetoacetate [extracellular] => (R)-3-hydroxybutanoate [extracellular] + acetoacetate [cytosol]
   Genes: SLC16A8 or SLC16A6 or SLC16A7 or SLC16A3 or SLC16A1 or SLC16A4 or SLC16A5
   Evidence: PMID 12739169 Closed in the default model.

78. MAR06005
   acetoacetate [cytosol] + retinoate [extracellular] => acetoacetate [extracellular] + retinoate [cytosol]
   Genes: SLC16A8 or SLC16A6 or SLC16A7 or SLC16A3 or SLC16A1 or SLC16A4 or SLC16A5
   Evidence: PMID 12739169 Closed in the default model.

79. MAR06035
   acetate [cytosol] + retinoate [extracellular] <=> acetate [extracellular] + retinoate [cytosol]
   Genes: SLC16A8 or SLC16A6 or SLC16A7 or SLC16A3 or SLC16A1 or SLC16A4 or SLC16A5
   Evidence: PMID 12739169

80. MAR06033
   acetate [extracellular] + L-lactate [cytosol] => acetate [cytosol] + L-lactate [extracellular]
   Genes: SLC16A8 or SLC16A6 or SLC16A7 or SLC16A3 or SLC16A1 or SLC16A4 or SLC16A5
   Evidence: PMID 12739169 Closed in the default model.

81. MAR06032
   acetate [cytosol] + propanoate [extracellular] => acetate [extracellular] + propanoate [cytosol]
   Genes: SLC16A8 or SLC16A6 or SLC16A7 or SLC16A3 or SLC16A1 or SLC16A4 or SLC16A5
   Evidence: PMID 12739169 Closed in the default model.

82. MAR06036
   (R)-3-hydroxybutanoate [cytosol] + acetate [extracellular] => (R)-3-hydroxybutanoate [extracellular] + acetate [cytosol]
   Genes: SLC16A8 or SLC16A6 or SLC16A7 or SLC16A3 or SLC16A1 or SLC16A4 or SLC16A5
   Evidence: PMID 12739169 Closed in the default model.

83. MAR06034
   acetate [cytosol] + butyrate [extracellular] => acetate [extracellular] + butyrate [cytosol]
   Genes: SLC16A8 or SLC16A6 or SLC16A7 or SLC16A3 or SLC16A1 or SLC16A4 or SLC16A5
   Evidence: PMID 12739169 Closed in the default model.

84. MAR06019
   butyrate [cytosol] + pyruvate [extracellular] => butyrate [extracellular] + pyruvate [cytosol]
   Genes: SLC16A8 or SLC16A6 or SLC16A7 or SLC16A3 or SLC16A1 or SLC16A4 or SLC16A5
   Evidence: PMID 12739169 Closed in the default model.

85. MAR00155
   butyrate [extracellular] => butyrate [cytosol]
   Genes: SLC27A6 or FABP3 or SLC27A1 or CD36 or SLC27A3 or FABP2 or FABP1 or FABP7 or FABP5 or SLC27A4 or FABP6 or FABP4 or FABP12 or FABP9 Closed in the default model.

86. MAR06039
   butyrate [cytosol] + formate [extracellular] => butyrate [extracellular] + formate [cytosol]
   Genes: SLC16A8 or SLC16A6 or SLC16A7 or SLC16A3 or SLC16A1 or SLC16A4 or SLC16A5
   Evidence: PMID 12739169 Closed in the default model.

87. MAR06012
   2-hydroxybutyrate [cytosol] + butyrate [extracellular] => 2-hydroxybutyrate [extracellular] + butyrate [cytosol]
   Genes: SLC16A8 or SLC16A6 or SLC16A7 or SLC16A3 or SLC16A1 or SLC16A4 or SLC16A5
   Evidence: PMID 12739169 Closed in the default model.

88. MAR06043
   butyrate [cytosol] + propanoate [extracellular] => butyrate [extracellular] + propanoate [cytosol]
   Genes: SLC16A8 or SLC16A6 or SLC16A7 or SLC16A3 or SLC16A1 or SLC16A4 or SLC16A5
   Evidence: PMID 12739169 Closed in the default model.

89. MAR06027
   AKG [cytosol] + butyrate [extracellular] => AKG [extracellular] + butyrate [cytosol]
   Genes: SLC16A8 or SLC16A6 or SLC16A7 or SLC16A3 or SLC16A1 or SLC16A4 or SLC16A5
   Evidence: PMID 12739169 Closed in the default model.

90. MAR06030
   2-hydroxybutyrate [cytosol] + AKG [extracellular] => 2-hydroxybutyrate [extracellular] + AKG [cytosol]
   Genes: SLC16A8 or SLC16A6 or SLC16A7 or SLC16A3 or SLC16A1 or SLC16A4 or SLC16A5
   Evidence: PMID 12739169 Closed in the default model.

91. MAR06026
   AKG [cytosol] + L-lactate [extracellular] => AKG [extracellular] + L-lactate [cytosol]
   Genes: SLC16A8 or SLC16A6 or SLC16A7 or SLC16A3 or SLC16A1 or SLC16A4 or SLC16A5
   Evidence: PMID 12739169 Closed in the default model.

92. Transport of 2-Oxoadipate by Alpha-Ketoglutarate Antiport, EC 3.1.1.4
   2-oxoadipate [cytosol] + AKG [extracellular] => AKG [cytosol] + 2-oxoadipate [extracellular] Closed in the default model.

93. MAR06028
   AKG [cytosol] + retinoate [extracellular] => AKG [extracellular] + retinoate [cytosol]
   Genes: SLC16A8 or SLC16A6 or SLC16A7 or SLC16A3 or SLC16A1 or SLC16A4 or SLC16A5
   Evidence: PMID 12739169 Closed in the default model.

94. Transport of Homovanillate by Oat3
   AKG [extracellular] + homovanillate [cytosol] => AKG [cytosol] + homovanillate [extracellular]
   Genes: SLC22A8
   Evidence: PMID 11967025, 12679720, 21865262 Closed in the default model.

95. MAR09623
   AKG [cytosol] + dehydroepiandrosterone sulfate [extracellular] => AKG [extracellular] + dehydroepiandrosterone sulfate [cytosol]
   Genes: SLC22A7 or SLC22A11 Closed in the default model.

96. Transport of 3-Hydroxy-Glutarate, Extracellular, Antiport
   AKG [extracellular] + 3-Hydroxy-Glutarate [cytosol] => AKG [cytosol] + 3-Hydroxy-Glutarate [extracellular]
   Genes: SLC22A8 Closed in the default model.

97. MAR09624
   AKG [cytosol] + estrone 3-sulfate [extracellular] => AKG [extracellular] + estrone 3-sulfate [cytosol]
   Genes: SLC22A7 or SLC22A11 Closed in the default model.

98. Transport of 2-Hydroxy-Glutarate, Extracellular, Antiport
   AKG [extracellular] + 2-Hydroxy-Glutarate [cytosol] => AKG [cytosol] + 2-Hydroxy-Glutarate [extracellular]
   Genes: SLC22A8 Closed in the default model.

99. MAR04851
   AKG [cytosol] + succinate [mitochondria] => AKG [mitochondria] + succinate [cytosol]
   Genes: SLC25A10
   Evidence: PMID 14598172, 17173541, 18406340, 10585886, 4424886, 4441366, 5099217, 8329439 Closed in the default model.

100. MAR06286
   AKG [mitochondria] + citrate [cytosol] + H+ [cytosol] => AKG [cytosol] + citrate [mitochondria] + H+ [mitochondria]
   Genes: SLC25A1
   Evidence: PMID 14598172

101. MAR04852
   AKG [cytosol] + malate [mitochondria] => AKG [mitochondria] + malate [cytosol]
   Genes: SLC25A11
   Evidence: PMID 14598172, 17173541, 18406340, 10585886, 4424886, 4441366, 5099217, 8329439 Closed in the default model.

102. MAR06289
   AKG [mitochondria] + H+ [cytosol] + isocitrate [cytosol] => AKG [cytosol] + H+ [mitochondria] + isocitrate [mitochondria]
   Genes: SLC25A1
   Evidence: PMID 14598172

103. MAR06330
   AKG [cytosol] + Pi [mitochondria] => AKG [mitochondria] + Pi [cytosol]
   Genes: SLC25A10
   Evidence: PMID 14598172, 10585886, 4424886, 4441366, 5099217, 8329439 Closed in the default model.

104. MAR06293
   AKG [mitochondria] + cis-aconitate [cytosol] + H+ [cytosol] => AKG [cytosol] + cis-aconitate [mitochondria] + H+ [mitochondria]
   Genes: SLC25A1
   Evidence: PMID 14598172

105. MAR00713
   AKG [cytosol] + isocitrate [peroxisome] => AKG [peroxisome] + isocitrate [cytosol]
   Genes: HIF1A
   Evidence: PMID 16919238, 14598172, 18406340, 8132483, 16919238, 17173541

106. MAR04972
   citrate [cytosol] + isocitrate [mitochondria] <=> citrate [mitochondria] + isocitrate [cytosol]
   Genes: SLC25A1
   Evidence: PMID 14598172

107. MAR04964
   citrate [mitochondria] + H+ [mitochondria] + malate [cytosol] => citrate [cytosol] + H+ [cytosol] + malate [mitochondria]
   Genes: SLC25A1
   Evidence: PMID 14598172, 18406340, 8132483, 16919238, 17173541

108. MAR04971
   citrate [mitochondria] + PEP [cytosol] <=> citrate [cytosol] + PEP [mitochondria]
   Genes: SLC25A1
   Evidence: PMID 14598172

109. MAR06276
   cis-aconitate [cytosol] + citrate [mitochondria] <=> cis-aconitate [mitochondria] + citrate [cytosol]
   Genes: SLC25A1
   Evidence: PMID 14598172

110. MAR06277
   cis-aconitate [cytosol] + isocitrate [mitochondria] <=> cis-aconitate [mitochondria] + isocitrate [cytosol]
   Genes: SLC25A1
   Evidence: PMID 14598172

111. MAR06298
   cis-aconitate [mitochondria] + PEP [cytosol] <=> cis-aconitate [cytosol] + PEP [mitochondria]
   Genes: SLC25A1
   Evidence: PMID 14598172

112. MAR06294
   cis-aconitate [cytosol] + H+ [cytosol] + succinate [mitochondria] => cis-aconitate [mitochondria] + H+ [mitochondria] + succinate [cytosol]
   Genes: SLC25A1
   Evidence: PMID 14598172

113. Mitochondrial Carrier (Mc) Tcdb:2.A.29.7.2
   AKG [cytosol] + cis-aconitate [mitochondria] <=> AKG [mitochondria] + cis-aconitate [cytosol]
   Genes: SLC25A1
   Evidence: PMID 14598172, 16919238, 17173541, 18406340, 8132483

114. Mitochondrial Carrier (Mc) Tcdb:2.A.29.7.2
   AKG [cytosol] + isocitrate [mitochondria] <=> AKG [mitochondria] + isocitrate [cytosol]
   Genes: SLC25A1
   Evidence: PMID 14598172, 16919238, 17173541, 18406340, 8132483

115. Mitochondrial Carrier (Mc) Tcdb:2.A.29.7.2
   AKG [cytosol] + citrate [mitochondria] <=> AKG [mitochondria] + citrate [cytosol]
   Genes: SLC25A1
   Evidence: PMID 14598172, 16919238, 17173541, 18406340, 8132483

116. MAR06287
   citrate [cytosol] + H+ [cytosol] + succinate [mitochondria] => citrate [mitochondria] + H+ [mitochondria] + succinate [cytosol]
   Genes: SLC25A1
   Evidence: PMID 14598172

117. MAR04957
   citrate [mitochondria] => citrate [cytosol] Closed in the default model.

118. MAR06288
   citrate [cytosol] + H+ [cytosol] + oxalate [mitochondria] => citrate [mitochondria] + H+ [mitochondria] + oxalate [cytosol]
   Genes: SLC25A1
   Evidence: PMID 14598172

119. Citrate Transport, Mitochondrial, EC 4.2.1.56
   citrate [cytosol] + malate [mitochondria] <=> citrate [mitochondria] + malate [cytosol]
   Genes: SLC25A1
   Evidence: PMID 14598172

120. Mitochondrial Carrier (Mc) Tcdb:2.A.29.7.2
   citrate [cytosol] + succinate [mitochondria] <=> citrate [mitochondria] + succinate [cytosol]
   Genes: SLC25A1
   Evidence: PMID 14598172, 16919238, 17173541, 18406340, 8132483

121. Mitochondrial Carrier (Mc) Tcdb:2.A.29.7.2
   citrate [mitochondria] + oxalate [cytosol] <=> citrate [cytosol] + oxalate [mitochondria]
   Genes: SLC25A1
   Evidence: PMID 14598172, 16919238, 17173541, 18406340, 8132483

122. MAR06292
   H+ [cytosol] + isocitrate [cytosol] + oxalate [mitochondria] => H+ [mitochondria] + isocitrate [mitochondria] + oxalate [cytosol]
   Genes: SLC25A1
   Evidence: PMID 14598172

123. MAR06297
   isocitrate [mitochondria] + PEP [cytosol] <=> isocitrate [cytosol] + PEP [mitochondria]
   Genes: SLC25A1
   Evidence: PMID 14598172

124. MAR06290
   H+ [cytosol] + isocitrate [cytosol] + succinate [mitochondria] => H+ [mitochondria] + isocitrate [mitochondria] + succinate [cytosol]
   Genes: SLC25A1
   Evidence: PMID 14598172

125. Mitochondrial Carrier (Mc) Tcdb:2.A.29.7.2
   isocitrate [mitochondria] + malate [cytosol] <=> isocitrate [cytosol] + malate [mitochondria]
   Genes: SLC25A1
   Evidence: PMID 14598172, 16919238, 17173541, 18406340, 8132483

126. MAR06291
   H+ [cytosol] + isocitrate [cytosol] + malate [mitochondria] => H+ [mitochondria] + isocitrate [mitochondria] + malate [cytosol]
   Genes: SLC25A1
   Evidence: PMID 14598172

127. Mitochondrial Carrier (Mc) Tcdb:2.A.29.7.2
   isocitrate [mitochondria] + succinate [cytosol] <=> isocitrate [cytosol] + succinate [mitochondria]
   Genes: SLC25A1
   Evidence: PMID 14598172, 16919238, 17173541, 18406340, 8132483

128. MAR06986
   isocitrate [cytosol] <=> isocitrate [peroxisome]

129. Mitochondrial Carrier (Mc) Tcdb:2.A.29.7.2
   isocitrate [mitochondria] + oxalate [cytosol] <=> isocitrate [cytosol] + oxalate [mitochondria]
   Genes: SLC25A1
   Evidence: PMID 14598172, 16919238, 17173541, 18406340, 8132483

130. Transport of Isocitrate
   isocitrate [extracellular] <=> isocitrate [cytosol]

131. MAR06296
   cis-aconitate [cytosol] + H+ [cytosol] + oxalate [mitochondria] => cis-aconitate [mitochondria] + H+ [mitochondria] + oxalate [cytosol]
   Genes: SLC25A1
   Evidence: PMID 14598172

132. Mitochondrial Carrier (Mc) Tcdb:2.A.29.7.2
   cis-aconitate [mitochondria] + succinate [cytosol] <=> cis-aconitate [cytosol] + succinate [mitochondria]
   Genes: SLC25A1
   Evidence: PMID 14598172, 16919238, 17173541, 18406340, 8132483

133. MAR06295
   cis-aconitate [cytosol] + H+ [cytosol] + malate [mitochondria] => cis-aconitate [mitochondria] + H+ [mitochondria] + malate [cytosol]
   Genes: SLC25A1
   Evidence: PMID 14598172

134. Mitochondrial Carrier (Mc) Tcdb:2.A.29.7.2
   cis-aconitate [mitochondria] + malate [cytosol] <=> cis-aconitate [cytosol] + malate [mitochondria]
   Genes: SLC25A1
   Evidence: PMID 14598172, 16919238, 17173541, 18406340, 8132483

135. Mitochondrial Carrier (Mc) Tcdb:2.A.29.7.2
   cis-aconitate [mitochondria] + oxalate [cytosol] <=> cis-aconitate [cytosol] + oxalate [mitochondria]
   Genes: SLC25A1
   Evidence: PMID 14598172, 16919238, 17173541, 18406340, 8132483

136. Transport of Cis-Aconitate, Extracellular
   cis-aconitate [cytosol] + 3 Na+ [cytosol] => 3 Na+ [extracellular] + cis-aconitate [extracellular] Closed in the default model.

137. MAR03949
   malate [mitochondria] + OAA [cytosol] => malate [cytosol] + OAA [mitochondria]

138. MAR04865
   malate [cytosol] + Pi [mitochondria] => malate [mitochondria] + Pi [cytosol]
   Genes: SLC25A10
   Evidence: PMID 14598172, 10585886, 4424886, 4441366, 5099217, 8329439 Closed in the default model.

139. MAR04855
   fumarate [cytosol] + malate [mitochondria] => fumarate [mitochondria] + malate [cytosol]
   Genes: SLC25A11
   Evidence: PMID 14598172, 17173541, 18406340, 10585886, 4424886, 4441366, 5099217, 8329439 Closed in the default model.

140. MAR04867
   malate [cytosol] + sulfate [mitochondria] => malate [mitochondria] + sulfate [cytosol]
   Genes: SLC25A10
   Evidence: PMID 14598172, 10585886, 4424886, 4441366, 5099217, 8329439 Closed in the default model.

141. MAR01913
   2 ATP [cytosol] + 2 H2O [cytosol] + sulfate [cytosol] => 2 ADP [cytosol] + 2 H+ [cytosol] + 2 Pi [cytosol] + sulfate [extracellular]
   Evidence: PMID 15297262 Closed in the default model.

142. MAR01914
   HCO3- [cytosol] + sulfate [extracellular] => HCO3- [extracellular] + sulfate [cytosol]
   Genes: SLC26A3 or SLC26A8 or SLC26A1 or SLC26A7 or SLC26A2 or SLC26A9 or SLC26A11
   Evidence: PMID 12759755 Closed in the default model.

143. MAR06094
   HCO3- [cytosol] + S-glutathionyl-ethacrynic acid [cytosol] + sulfochenodeoxycholate [extracellular] <=> HCO3- [extracellular] + S-glutathionyl-ethacrynic acid [extracellular] + sulfochenodeoxycholate [cytosol]
   Genes: SLCO1A2 and SLCO1B3
   Evidence: PMID 11076394, 11076396, 14579113

144. MAR06108
   bilirubin [extracellular] + glutathionyl-leukotriene C4 [cytosol] + HCO3- [cytosol] <=> bilirubin [cytosol] + glutathionyl-leukotriene C4 [extracellular] + HCO3- [extracellular]
   Genes: SLCO1A2 and SLCO1B3
   Evidence: PMID 14579113, 11076396

145. MAR06109
   bilirubin [extracellular] + HCO3- [cytosol] + S-glutathionyl-2-4-dinitrobenzene [cytosol] <=> bilirubin [cytosol] + HCO3- [extracellular] + S-glutathionyl-2-4-dinitrobenzene [extracellular]
   Genes: SLCO1A2 and SLCO1B3
   Evidence: PMID 14579113, 11076396

146. MAR06110
   bilirubin [extracellular] + HCO3- [cytosol] + S-glutathionyl-ethacrynic acid [cytosol] <=> bilirubin [cytosol] + HCO3- [extracellular] + S-glutathionyl-ethacrynic acid [extracellular]
   Genes: SLCO1A2 and SLCO1B3
   Evidence: PMID 14579113, 11076396

147. MAR04765
   bilirubin [cytosol] <=> bilirubin [endoplasmic reticulum]
   Evidence: PMID 12883891, 12856180, 11023036, 1554704, 18021224, 4553030, 793184, 8725559, 8781017, 12739169

148. MAR05004
   bilirubin [cytosol] + Na+ [cytosol] => bilirubin [endoplasmic reticulum] + Na+ [endoplasmic reticulum]
   Genes: CP
   Evidence: PMID 11023036, 1554704, 18021224, 4553030, 8725559 Closed in the default model.

149. MAR06119
   HCO3- [cytosol] + reverse triiodthyronine [extracellular] + S-glutathionyl-ethacrynic acid [cytosol] <=> HCO3- [extracellular] + reverse triiodthyronine [cytosol] + S-glutathionyl-ethacrynic acid [extracellular]
   Genes: SLCO1A2 and SLCO1B3
   Evidence: PMID 14579113, 11076396

150. MAR06120
   glutathionyl-leukotriene C4 [cytosol] + HCO3- [cytosol] + prostaglandin E2 [extracellular] <=> glutathionyl-leukotriene C4 [extracellular] + HCO3- [extracellular] + prostaglandin E2 [cytosol]
   Genes: SLCO1A2 and SLCO1B3
   Evidence: PMID 14579113, 11076396

151. MAR06133
   dehydroepiandrosterone sulfate [extracellular] + glutathionyl-leukotriene C4 [cytosol] + HCO3- [cytosol] <=> dehydroepiandrosterone sulfate [cytosol] + glutathionyl-leukotriene C4 [extracellular] + HCO3- [extracellular]
   Genes: SLCO1B1
   Evidence: PMID 14579113, 11076396

152. MAR07951
   dehydroepiandrosterone sulfate [cytosol] => dehydroepiandrosterone sulfate [endoplasmic reticulum] Closed in the default model.

153. Dhea Transport by ABCa11
   ATP [cytosol] + dehydroepiandrosterone sulfate [cytosol] + H2O [cytosol] => ADP [cytosol] + dehydroepiandrosterone sulfate [extracellular] + H+ [cytosol] + Pi [cytosol]
   Genes: ABCC11 Closed in the default model.

154. MAR06134
   dehydroepiandrosterone sulfate [extracellular] + HCO3- [cytosol] + S-glutathionyl-2-4-dinitrobenzene [cytosol] => dehydroepiandrosterone sulfate [cytosol] + HCO3- [extracellular] + S-glutathionyl-2-4-dinitrobenzene [extracellular]
   Genes: SLCO1B1
   Evidence: PMID 14579113, 11076396 Closed in the default model.

155. MAR06142
   20-hydroxy-arachidonate [cytosol] + glutathionyl-leukotriene C4 [extracellular] + HCO3- [extracellular] => 20-hydroxy-arachidonate [extracellular] + glutathionyl-leukotriene C4 [cytosol] + HCO3- [cytosol]
   Genes: SLCO1B1
   Evidence: PMID 14579113, 11076396 Closed in the default model.

156. MAR01898
   glutathionyl-leukotriene C4 [cytosol] + HCO3- [cytosol] + noradrenaline [extracellular] => glutathionyl-leukotriene C4 [extracellular] + HCO3- [extracellular] + noradrenaline [cytosol]
   Genes: SLC7A9 or SLCO1A2 or SLCO1B3
   Evidence: PMID 14579113 Closed in the default model.

157. MAR06154
   glutathionyl-leukotriene C4 [cytosol] + HCO3- [cytosol] + leukotriene E4 [extracellular] <=> glutathionyl-leukotriene C4 [extracellular] + HCO3- [extracellular] + leukotriene E4 [cytosol]
   Genes: SLCO1B1
   Evidence: PMID 14579113, 11076396

158. MAR06143
   20-hydroxy-arachidonate [cytosol] + HCO3- [extracellular] + S-glutathionyl-2-4-dinitrobenzene [extracellular] => 20-hydroxy-arachidonate [extracellular] + HCO3- [cytosol] + S-glutathionyl-2-4-dinitrobenzene [cytosol]
   Genes: SLCO1B1
   Evidence: PMID 14579113, 11076396 Closed in the default model.

159. MAR01878
   HCO3- [cytosol] + taurocholate [extracellular] => HCO3- [extracellular] + taurocholate [cytosol]
   Genes: SLCO1A2 or SLCO4A1 or SLCO1B3 or SLCO1B1 Closed in the default model.

160. MAR06144
   20-hydroxy-arachidonate [cytosol] + HCO3- [extracellular] + S-glutathionyl-ethacrynic acid [extracellular] => 20-hydroxy-arachidonate [extracellular] + HCO3- [cytosol] + S-glutathionyl-ethacrynic acid [cytosol]
   Genes: SLCO1B1
   Evidence: PMID 14579113, 11076396 Closed in the default model.

161. MAR01899
   HCO3- [cytosol] + noradrenaline [extracellular] + S-glutathionyl-2-4-dinitrobenzene [cytosol] => HCO3- [extracellular] + noradrenaline [cytosol] + S-glutathionyl-2-4-dinitrobenzene [extracellular]
   Genes: SLC7A9 or SLCO1A2 or SLCO1B3
   Evidence: PMID 14579113 Closed in the default model.

162. MAR06149
   HCO3- [cytosol] + leukotriene A4 [extracellular] + S-glutathionyl-2-4-dinitrobenzene [cytosol] <=> HCO3- [extracellular] + leukotriene A4 [cytosol] + S-glutathionyl-2-4-dinitrobenzene [extracellular]
   Genes: SLCO1B1
   Evidence: PMID 14579113, 11076396

163. MAR06165
   HCO3- [cytosol] + prostaglandin A1 [extracellular] + S-glutathionyl-ethacrynic acid [cytosol] <=> HCO3- [extracellular] + prostaglandin A1 [cytosol] + S-glutathionyl-ethacrynic acid [extracellular]
   Genes: SLCO1B1
   Evidence: PMID 14579113, 11076396

164. MAR06185
   HCO3- [cytosol] + prostaglandin D2 [extracellular] + S-glutathionyl-2-4-dinitrobenzene [cytosol] <=> HCO3- [extracellular] + prostaglandin D2 [cytosol] + S-glutathionyl-2-4-dinitrobenzene [extracellular]
   Genes: SLCO1B1
   Evidence: PMID 14579113, 11076396

165. MAR06191
   HCO3- [cytosol] + prostaglandin E1 [extracellular] + S-glutathionyl-2-4-dinitrobenzene [cytosol] <=> HCO3- [extracellular] + prostaglandin E1 [cytosol] + S-glutathionyl-2-4-dinitrobenzene [extracellular]
   Genes: SLCO1B1
   Evidence: PMID 14579113, 11076396

Subsystem: Transport reactions